A KEGG organism pathway
Organism: Klebsiella quasipneumoniae (Prokaryotes > Bacteria > Enterobacteria > Klebsiella)
The steps and any description are KEGG's general ones. This genome's genes are matched to them by orthology.

[Reaction sequence 1]
Step 1: Benzoate => (1R,6S)-1,6-Dihydroxycyclohexa-2,4-diene-1-carboxylate. Benzoate + NADH + H+ + Oxygen <=> (1R,6S)-1,6-Dihydroxycyclohexa-2,4-diene-1-carboxylate + NAD+ (R05621, EC 1.14.12.10). Catalysed by benzoate/toluate 1,2-dioxygenase subunit alpha: AVR78_18395; benzoate/toluate 1,2-dioxygenase subunit beta: AVR78_18390; benzoate/toluate 1,2-dioxygenase reductase component: AVR78_18385.
Step 2: (1R,6S)-1,6-Dihydroxycyclohexa-2,4-diene-1-carboxylate => Catechol. (1R,6S)-1,6-Dihydroxycyclohexa-2,4-diene-1-carboxylate + NAD+ <=> Catechol + NADH + CO2 + H+ (R00813, EC 1.3.1.25). Catalysed by dihydroxycyclohexadiene carboxylate dehydrogenase: benD (AVR78_18380).
Step 3: New starting compound: Toluate => cis-1,2-Dihydroxy-4-methylcyclohexa-3,5-diene-1-carboxylate. Toluate + Oxygen + NADH + H+ <=> cis-1,2-Dihydroxy-4-methylcyclohexa-3,5-diene-1-carboxylate + NAD+ (R05290, EC 1.14.12.-). Catalysed by benzoate/toluate 1,2-dioxygenase subunit alpha: AVR78_18395; benzoate/toluate 1,2-dioxygenase subunit beta: AVR78_18390; benzoate/toluate 1,2-dioxygenase reductase component: AVR78_18385.
Step 4: cis-1,2-Dihydroxy-4-methylcyclohexa-3,5-diene-1-carboxylate => 4-Methylcatechol. cis-1,2-Dihydroxy-4-methylcyclohexa-3,5-diene-1-carboxylate + NAD+ <=> 4-Methylcatechol + CO2 + NADH + H+ (R05292, EC 1.3.1.67). Catalysed by dihydroxycyclohexadiene carboxylate dehydrogenase: benD.
Step 5: New starting compound: o-Toluate => 1,2-Dihydroxy-6-methylcyclohexa-3,5-dienecarboxylate. o-Toluate + Oxygen + NADH + H+ <=> 1,2-Dihydroxy-6-methylcyclohexa-3,5-dienecarboxylate + NAD+ (R05428, EC 1.14.12.-). Catalysed by benzoate/toluate 1,2-dioxygenase subunit alpha: AVR78_18395; benzoate/toluate 1,2-dioxygenase subunit beta: AVR78_18390; benzoate/toluate 1,2-dioxygenase reductase component: AVR78_18385.
Step 6: 1,2-Dihydroxy-6-methylcyclohexa-3,5-dienecarboxylate => 2,3-Dihydroxytoluene. 1,2-Dihydroxy-6-methylcyclohexa-3,5-dienecarboxylate + NAD+ <=> 2,3-Dihydroxytoluene + NADH + CO2 + H+ (R05314, EC 1.3.1.68). Catalysed by dihydroxycyclohexadiene carboxylate dehydrogenase: benD.
Step 7: New starting compound: m-Methylbenzoate => 1,6-Dihydroxy-5-methylcyclohexa-2,4-dienecarboxylate. m-Methylbenzoate + NADH + Oxygen + H+ <=> 1,6-Dihydroxy-5-methylcyclohexa-2,4-dienecarboxylate + NAD+ (R05665, EC 1.14.12.-). Catalysed by benzoate/toluate 1,2-dioxygenase subunit alpha: AVR78_18395; benzoate/toluate 1,2-dioxygenase subunit beta: AVR78_18390; benzoate/toluate 1,2-dioxygenase reductase component: AVR78_18385.
Step 8: 1,6-Dihydroxy-5-methylcyclohexa-2,4-dienecarboxylate => 2,3-Dihydroxytoluene. 1,6-Dihydroxy-5-methylcyclohexa-2,4-dienecarboxylate + NAD+ <=> 2,3-Dihydroxytoluene + CO2 + NADH + H+ (R05309, EC 1.3.1.-). Catalysed by dihydroxycyclohexadiene carboxylate dehydrogenase: benD.

[Reaction sequence 2 (genes listed for only part of it)]
Step 1: trans-Cinnamate => cis-3-(3-Carboxyethenyl)-3,5-cyclohexadiene-1,2-diol. trans-Cinnamate + Oxygen + NADH + H+ <=> cis-3-(3-Carboxyethenyl)-3,5-cyclohexadiene-1,2-diol + NAD+ (R06783, EC 1.14.12.19). Catalysed by 3-phenylpropionate/trans-cinnamate dioxygenase ferredoxin reductase component: AVR78_00710.
Step 2: cis-3-(3-Carboxyethenyl)-3,5-cyclohexadiene-1,2-diol => trans-2,3-Dihydroxycinnamate. Reaction R06785. No gene is listed for this step.
Step 3: From the substrate of step 1: trans-Cinnamate => trans-3-Hydroxycinnamate. Reaction R06781. No gene is listed for this step.
Step 4: trans-3-Hydroxycinnamate => trans-2,3-Dihydroxycinnamate. trans-3-Hydroxycinnamate + Oxygen + NADH + H+ <=> trans-2,3-Dihydroxycinnamate + H2O + NAD+ (R06787, EC 1.14.13.127). Catalysed by 3-(3-hydroxy-phenyl)propionate hydroxylase: mhpA (AVR78_19690).
Step 5: trans-2,3-Dihydroxycinnamate => 2-Hydroxy-6-ketononatrienedioate. trans-2,3-Dihydroxycinnamate + Oxygen <=> 2-Hydroxy-6-ketononatrienedioate (R06788, EC 1.13.11.16). Catalysed by 2,3-dihydroxyphenylpropionate 1,2-dioxygenase: mhpB (AVR78_19685).
Step 6: 2-Hydroxy-6-ketononatrienedioate => 2-Hydroxy-2,4-pentadienoate. 2-Hydroxy-6-ketononatrienedioate + H2O <=> 2-Hydroxy-2,4-pentadienoate + Fumarate (R06789, EC 3.7.1.14). Catalysed by 2-hydroxy-6-oxonona-2,4-dienedioate hydrolase: AVR78_19680.
Step 7: 2-Hydroxy-2,4-pentadienoate => 4-Hydroxy-2-oxopentanoate. 2-Hydroxy-2,4-pentadienoate + H2O <=> 4-Hydroxy-2-oxopentanoate (R02601, EC 4.2.1.80). Catalysed by 2-keto-4-pentenoate hydratase: AVR78_19675.
Step 8: 4-Hydroxy-2-oxopentanoate => Acetaldehyde. Acetaldehyde + Pyruvate <=> 4-Hydroxy-2-oxopentanoate (R00750, EC 4.1.3.39). Catalysed by 4-hydroxy 2-oxovalerate aldolase: AVR78_19665.
Step 9: Acetaldehyde => Acetyl-CoA. Acetaldehyde + CoA + NAD+ <=> Acetyl-CoA + NADH + H+ (R00228, EC 1.2.1.10). Catalysed by acetaldehyde dehydrogenase / alcohol dehydrogenase: AVR78_20115; acetaldehyde dehydrogenase: AVR78_19670.

[Reaction sequence 3]
Step 1: 3,4-Dihydroxyphenylacetate => 2-Hydroxy-5-carboxymethylmuconate semialdehyde. 3,4-Dihydroxyphenylacetate + Oxygen <=> 2-Hydroxy-5-carboxymethylmuconate semialdehyde (R03303, EC 1.13.11.15). Catalysed by 3,4-dihydroxyphenylacetate 2,3-dioxygenase: AVR78_07780.
Step 2: 2-Hydroxy-5-carboxymethylmuconate semialdehyde => 5-Carboxymethyl-2-hydroxymuconate. 2-Hydroxy-5-carboxymethylmuconate semialdehyde + NAD+ + H2O <=> 5-Carboxymethyl-2-hydroxymuconate + NADH + H+ (R04418, EC 1.2.1.60). Catalysed by 5-carboxymethyl-2-hydroxymuconic-semialdehyde dehydrogenase: AVR78_07785.
Step 3: 5-Carboxymethyl-2-hydroxymuconate <=> 5-Carboxy-2-oxohept-3-enedioate (R04379, EC 5.3.3.10). Catalysed by 5-carboxymethyl-2-hydroxymuconate isomerase: AVR78_07775.
Step 4: 5-Carboxy-2-oxohept-3-enedioate => 2-Hydroxyhepta-2,4-dienedioate. 5-Carboxy-2-oxohept-3-enedioate <=> 2-Hydroxyhepta-2,4-dienedioate + CO2 (R04380, EC 4.1.1.68). Catalysed by 5-oxopent-3-ene-1,2,5-tricarboxylate decarboxylase / 2-hydroxyhepta-2,4-diene-1,7-dioate isomerase: AVR78_07790, AVR78_07795.
Step 5: 2-Hydroxyhepta-2,4-dienedioate => 2-Oxohept-3-enedioate. 2-Oxohept-3-enedioate <=> 2-Hydroxyhepta-2,4-dienedioate (R04134, EC 5.3.3.-). Catalysed by 5-oxopent-3-ene-1,2,5-tricarboxylate decarboxylase / 2-hydroxyhepta-2,4-diene-1,7-dioate isomerase: AVR78_07790, AVR78_07795.

[Reaction sequence 4]
Step 1: Catechol => cis,cis-Muconate. Catechol + Oxygen <=> cis,cis-Muconate (R00817, EC 1.13.11.1). Catalysed by catechol 1,2-dioxygenase: AVR78_18400.
Step 2: cis,cis-Muconate <=> (S)-5-Oxo-2,5-dihydrofuran-2-acetate (R06989, EC 5.5.1.1). Catalysed by muconate cycloisomerase: AVR78_18410.
Step 3: (S)-5-Oxo-2,5-dihydrofuran-2-acetate <=> 2-Oxo-2,3-dihydrofuran-5-acetate (R06990, EC 5.3.3.4). Catalysed by muconolactone D-isomerase: AVR78_18405.
Step 4: 2-Oxo-2,3-dihydrofuran-5-acetate => 3-Oxoadipate. 2-Oxo-2,3-dihydrofuran-5-acetate + H2O <=> 3-Oxoadipate (R02991, EC 3.1.1.24). Catalysed by 3-oxoadipate enol-lactonase: AVR78_16825.

[Further reactions]
  2-Hydroxymuconate <=> gamma-Oxalocrotonate (R03966, EC 5.3.2.6). Catalysed by 4-oxalocrotonate tautomerase: AVR78_18500, AVR78_19340.
  2-Hydroxy-5-methyl-cis,cis-muconate <=> 2-Oxo-5-methyl-cis-muconate (R05389, EC 5.3.2.6). Catalysed by 4-oxalocrotonate tautomerase: AVR78_18500, AVR78_19340.
  p-Tolualdehyde => Toluate. p-Tolualdehyde + NADP+ + H2O <=> Toluate + NADPH + H+ (R05289, EC 1.2.1.28). Catalysed by benzaldehyde dehydrogenase (NAD): AVR78_18640.
  2-Methylbenzaldehyde => o-Toluate. 2-Methylbenzaldehyde + NADP+ + H2O <=> o-Toluate + NADPH + H+ (R05663, EC 1.2.1.28). Catalysed by benzaldehyde dehydrogenase (NAD): AVR78_18640.
  3-Methylbenzaldehyde => m-Methylbenzoate. 3-Methylbenzaldehyde + NADP+ + H2O <=> m-Methylbenzoate + NADPH + H+ (R05664, EC 1.2.1.28). Catalysed by benzaldehyde dehydrogenase (NAD): AVR78_18640.
  Benzaldehyde => Benzoate. Benzaldehyde + NAD+ + H2O <=> Benzoate + NADH + H+ (R01419, EC 1.2.1.28). Catalysed by benzaldehyde dehydrogenase (NAD): AVR78_18640.
  Succinate + 2-Hydroxy-2,4-pentadienoate => 2-Hydroxy-6-oxonona-2,4-diene-1,9-dioate. 2-Hydroxy-2,4-pentadienoate + Succinate <=> 2-Hydroxy-6-oxonona-2,4-diene-1,9-dioate + H2O (R02603, EC 3.7.1.14). Catalysed by 2-hydroxy-6-oxonona-2,4-dienedioate hydrolase: AVR78_19680.
  4-Methylcatechol => 3-Methyl-cis,cis-hexadienedioate. 4-Methylcatechol + Oxygen <=> 3-Methyl-cis,cis-hexadienedioate (R05299, EC 1.13.11.1). Catalysed by catechol 1,2-dioxygenase: AVR78_18400.
  3-Methyl-cis,cis-hexadienedioate <=> 3-Methylmuconolactone (R09229, EC 5.5.1.1). Catalysed by muconate cycloisomerase: AVR78_18410.
  Toluate => cis-1,2-Dihydroxy-4-methylcyclohexa-3,5-diene-1-carboxylate. Toluate + Oxygen + NADPH + H+ <=> cis-1,2-Dihydroxy-4-methylcyclohexa-3,5-diene-1-carboxylate + NADP+ (R05291, EC 1.14.12.-). Catalysed by benzoate/toluate 1,2-dioxygenase subunit alpha: AVR78_18395; benzoate/toluate 1,2-dioxygenase subunit beta: AVR78_18390; benzoate/toluate 1,2-dioxygenase reductase component: AVR78_18385.
  cis-1,2-Dihydroxy-4-methylcyclohexa-3,5-diene-1-carboxylate => 4-Methylcatechol. cis-1,2-Dihydroxy-4-methylcyclohexa-3,5-diene-1-carboxylate + NADP+ <=> 4-Methylcatechol + CO2 + NADPH + H+ (R05293, EC 1.3.1.67). Catalysed by dihydroxycyclohexadiene carboxylate dehydrogenase: benD.
  3,4-Dihydroxybenzoate => 3-Carboxy-cis,cis-muconate. 3,4-Dihydroxybenzoate + Oxygen <=> 3-Carboxy-cis,cis-muconate (R01631, EC 1.13.11.3). Catalysed by protocatechuate 3,4-dioxygenase, alpha subunit: AVR78_18795; protocatechuate 3,4-dioxygenase, beta subunit: AVR78_18790.
  3-Carboxy-cis,cis-muconate => 2-Carboxy-2,5-dihydro-5-oxofuran-2-acetate. 2-Carboxy-2,5-dihydro-5-oxofuran-2-acetate <=> 3-Carboxy-cis,cis-muconate (R03307, EC 5.5.1.2). Catalysed by 3-carboxy-cis,cis-muconate cycloisomerase: AVR78_16820.
  2-Carboxy-2,5-dihydro-5-oxofuran-2-acetate => 2-Oxo-2,3-dihydrofuran-5-acetate. 2-Carboxy-2,5-dihydro-5-oxofuran-2-acetate <=> 2-Oxo-2,3-dihydrofuran-5-acetate + CO2 (R03470, EC 4.1.1.44). Catalysed by 4-carboxymuconolactone decarboxylase: AVR78_00430, AVR78_05035, AVR78_15285, AVR78_16830, AVR78_17340.
  4-Hydroxybenzoate => 3,4-Dihydroxybenzoate. 4-Hydroxybenzoate + Oxygen + NADPH + H+ <=> 3,4-Dihydroxybenzoate + NADP+ + H2O (R01298, EC 1.14.13.2). Catalysed by p-hydroxybenzoate 3-monooxygenase: AVR78_07985.
  Benzoate => (1R,6S)-1,6-Dihydroxycyclohexa-2,4-diene-1-carboxylate. Benzoate + NADPH + H+ + Oxygen <=> (1R,6S)-1,6-Dihydroxycyclohexa-2,4-diene-1-carboxylate + NADP+ (R05622, EC 1.14.12.10). Catalysed by benzoate/toluate 1,2-dioxygenase subunit alpha: AVR78_18395; benzoate/toluate 1,2-dioxygenase subunit beta: AVR78_18390; benzoate/toluate 1,2-dioxygenase reductase component: AVR78_18385.
  3-Hydroxybenzaldehyde => 3-Hydroxybenzoate. 3-Hydroxybenzaldehyde + NAD+ + H2O <=> 3-Hydroxybenzoate + NADH + H+ (R07667, EC 1.2.1.28). Catalysed by benzaldehyde dehydrogenase (NAD): AVR78_18640.
  Phenol => 4-Hydroxybenzoate. 4-Hydroxybenzoate <=> Phenol + CO2 (R01238, EC 4.1.1.61). Catalysed by vanillate/4-hydroxybenzoate decarboxylase subunit C: AVR78_25285; flavin prenyltransferase: AVR78_22810, AVR78_25290; vanillate/4-hydroxybenzoate decarboxylase subunit D: AVR78_25280.
  4-Hydroxyphenylacetate => 3,4-Dihydroxyphenylacetate. 4-Hydroxyphenylacetate + Oxygen + NADH + H+ <=> 3,4-Dihydroxyphenylacetate + NAD+ + H2O (R02698, EC 1.14.14.9). Catalysed by 4-hydroxyphenylacetate 3-monooxygenase: AVR78_07750; flavin reductase (NADH): AVR78_07745.
  3-(3-Hydroxyphenyl)propanoic acid => 3-(2,3-Dihydroxyphenyl)propanoate. 3-(3-Hydroxyphenyl)propanoic acid + Oxygen + NADH + H+ <=> 3-(2,3-Dihydroxyphenyl)propanoate + H2O + NAD+ (R06786, EC 1.14.13.127). Catalysed by 3-(3-hydroxy-phenyl)propionate hydroxylase: mhpA.
  3-(2,3-Dihydroxyphenyl)propanoate => 2-Hydroxy-6-oxonona-2,4-diene-1,9-dioate. 3-(2,3-Dihydroxyphenyl)propanoate + Oxygen <=> 2-Hydroxy-6-oxonona-2,4-diene-1,9-dioate (R04376, EC 1.13.11.16). Catalysed by 2,3-dihydroxyphenylpropionate 1,2-dioxygenase: mhpB.
  Phenylpropanoate => cis-3-(Carboxy-ethyl)-3,5-cyclo-hexadiene-1,2-diol. Phenylpropanoate + Oxygen + NADH + H+ <=> cis-3-(Carboxy-ethyl)-3,5-cyclo-hexadiene-1,2-diol + NAD+ (R06782, EC 1.14.12.19). Catalysed by 3-phenylpropionate/trans-cinnamate dioxygenase ferredoxin reductase component: AVR78_00710.
  1-Hydroxymethylnaphthalene => 1-Naphthaldehyde. 1-Hydroxymethylnaphthalene + NAD+ <=> 1-Naphthaldehyde + NADH + H+ (R06917, EC 1.1.1.1). Catalysed by alcohol dehydrogenase: AVR78_04885; S-(hydroxymethyl)glutathione dehydrogenase / alcohol dehydrogenase: AVR78_18810; acetaldehyde dehydrogenase / alcohol dehydrogenase: AVR78_20115; alcohol dehydrogenase, propanol-preferring: AVR78_18300.
  (2-Naphthyl)methanol => 2-Naphthaldehyde. (2-Naphthyl)methanol + NAD+ <=> 2-Naphthaldehyde + NADH + H+ (R06927, EC 1.1.1.1). Catalysed by alcohol dehydrogenase: AVR78_04885; S-(hydroxymethyl)glutathione dehydrogenase / alcohol dehydrogenase: AVR78_18810; acetaldehyde dehydrogenase / alcohol dehydrogenase: AVR78_20115; alcohol dehydrogenase, propanol-preferring: AVR78_18300.
  2-Fluorobenzoate => 6-Fluorocyclohexadiene-cis,cis-1,2-diol-1-carboxylate. 2-Fluorobenzoate + NADH + H+ + Oxygen <=> 6-Fluorocyclohexadiene-cis,cis-1,2-diol-1-carboxylate + NAD+ (R08101, EC 1.14.12.10). Catalysed by benzoate/toluate 1,2-dioxygenase subunit alpha: AVR78_18395; benzoate/toluate 1,2-dioxygenase subunit beta: AVR78_18390; benzoate/toluate 1,2-dioxygenase reductase component: AVR78_18385.
  3-Fluorobenzoate => 5-Fluorocyclohexadiene-cis,cis-1,2-diol-1-carboxylate. 3-Fluorobenzoate + NADH + H+ + Oxygen <=> 5-Fluorocyclohexadiene-cis,cis-1,2-diol-1-carboxylate + NAD+ (R08109, EC 1.14.12.10). Catalysed by benzoate/toluate 1,2-dioxygenase subunit alpha: AVR78_18395; benzoate/toluate 1,2-dioxygenase subunit beta: AVR78_18390; benzoate/toluate 1,2-dioxygenase reductase component: AVR78_18385.
  5-Fluorocyclohexadiene-cis,cis-1,2-diol-1-carboxylate => 4-Fluorocatechol. 5-Fluorocyclohexadiene-cis,cis-1,2-diol-1-carboxylate + NAD+ <=> 4-Fluorocatechol + NADH + CO2 + H+ (R08112, EC 1.3.1.25). Catalysed by dihydroxycyclohexadiene carboxylate dehydrogenase: benD.
  4-Fluorobenzoate => 4-Fluorocyclohexadiene-cis,cis-1,2-diol-1-carboxylate. 4-Fluorobenzoate + NADH + H+ + Oxygen <=> 4-Fluorocyclohexadiene-cis,cis-1,2-diol-1-carboxylate + NAD+ (R08110, EC 1.14.12.10). Catalysed by benzoate/toluate 1,2-dioxygenase subunit alpha: AVR78_18395; benzoate/toluate 1,2-dioxygenase subunit beta: AVR78_18390; benzoate/toluate 1,2-dioxygenase reductase component: AVR78_18385.
  4-Fluorocyclohexadiene-cis,cis-1,2-diol-1-carboxylate => 4-Fluorocatechol. 4-Fluorocyclohexadiene-cis,cis-1,2-diol-1-carboxylate + NAD+ <=> 4-Fluorocatechol + NADH + CO2 + H+ (R08113, EC 1.3.1.25). Catalysed by dihydroxycyclohexadiene carboxylate dehydrogenase: benD.

Name of this pathway: Degradation of aromatic compounds - Klebsiella quasipneumoniae
KEGG pathway kqu01220
Class: Pathway map

[Modules complete in this genome]
  Homoprotocatechuate degradation, homoprotocatechuate => 2-oxohept-3-enedioate (M00533)
  Trans-cinnamate degradation, trans-cinnamate => acetyl-CoA (M00545)
  Benzoate degradation, benzoate => catechol / methylbenzoate => methylcatechol (M00551)
  Catechol ortho-cleavage, catechol => 3-oxoadipate (M00568)
